Amino sugar and nucleotide sugar metabolism in an organism or community that the file does not name
Subsystem of S54_minglc_871_04-11-2021 (andreas-wagner-uzh/community-assembly-2022), a genome-scale metabolic model of an organism or community that the file does not name. It holds 3 reactions.
The model file names no subsystems; reactions are grouped by the subsystem or pathway that their identifiers have in BiGG, VMH, KEGG or MetaCyc, so a group may be only a fragment of its pathway.

1. N-Acetylneuraminate pyruvate-lyase (pyruvate-phosphorylating) (R01804)
   H2O + Phosphoenolpyruvate + acmana => Phosphate + acnam  (cytosol)

2. Acetyl-CoA:D-glucosamine-6-phosphate N-acetyltransferase (R02058)
   Acetyl-CoA + gam6p => CoA + acgam6p  (cytosol)

3. N-Acetyl-D-glucosamine amidohydrolase (R01200)
   H2O + N-Acetyl-D-glucosamine <=> Acetate + gam  (cytosol)